Path2Models BMID000000141230: Ubiquinone and other terpenoid-quinone biosynthesis
Organism: Spirosoma linguale (strain ATCC 33905 / DSM 74 / LMG 10896)
21 reactions and 24 genes.
The model assigns no subsystems; reactions are grouped by the KEGG pathway of their KEGG reaction, so a group may be only a fragment of its pathway. Arrows are two-way because the pipeline did not curate directions.

1. 4-(2-carboxyphenyl)-4-oxobutanoyl-CoA dehydratase (cyclizing) (MNXR32993_i), EC 4.1.3.36
   H2O + 1,4-dihydroxy-2-naphthoyl-CoA(4-) ⇌ H(+) + 4-(2'-carboxyphenyl)-4-oxobutyryl-CoA  (intracellular)
   Genes: Slin_1753 or MetaCyc_GHKB_1762_MONOMER

2. O-Succinylbenzoate:CoA ligase (AMP-forming) (MNXR33936_i), EC 6.2.1.26
   diphosphate(3-) + AMP + 4-(2'-carboxyphenyl)-4-oxobutyryl-CoA ⇌ CoA + 2-succinatobenzoate + ATP  (intracellular)
   Genes: Slin_1750 or MetaCyc_GHKB_1759_MONOMER

3. (1R,6R)-6-hydroxy-2-succinylcyclohexa-2,4-diene-1-carboxylate hydrolyase (2-succinylbenzoate-forming) (MNXR4945_i), EC 4.2.1.113
   2-succinatobenzoate + H2O ⇌ (1R,6R)-2-(3-carboxylatopropanoyl)-6-hydroxycyclohexa-2,4-diene-1-carboxylate  (intracellular)
   Genes: MetaCyc_GHKB_2002_MONOMER

4. 2-succinyl-6-hydroxy-2,4-cyclohexadiene-1-carboxylate synthase (MNXR57288_i), EC 4.2.99.20
   (1R,6R)-2-(3-carboxylatopropanoyl)-6-hydroxycyclohexa-2,4-diene-1-carboxylate + pyruvate ⇌ 2-succinyl-5-enolpyruvyl-6-hydroxy-3-cyclohexene-1-carboxylate  (intracellular)
   Genes: MetaCyc_GHKB_2002_MONOMER

5. 2-succinyl-5-enolpyruvyl-6-hydroxy-3-cyclohexene-1-carboxylate synthase (MNXR57284_i), EC 2.2.1.9
   H(+) + 2-oxoglutarate + isochorismate(2-) ⇌ CO(2) + 2-succinyl-5-enolpyruvyl-6-hydroxy-3-cyclohexene-1-carboxylate  (intracellular)
   Genes: Slin_1992 or MetaCyc_GHKB_2002_MONOMER

6. 4-Hydroxyphenylpyruvate:oxygen oxidoreductase (hydroxylating,decarboxylating) (MNXR120_i), EC 1.13.11.27
   CO(2) + homogentisate ⇌ 3-(4-hydroxyphenyl)pyruvate + dioxygen  (intracellular)
   Genes: Slin_6320 or MetaCyc_GHKB_6377_MONOMER

7. L-tyrosine:2-oxoglutarate aminotransferase (MNXR32524_i), EC 2.6.1.1, 2.6.1.5, 2.6.1.57, 2.6.1.9
   2-oxoglutarate + L-tyrosine zwitterion ⇌ 3-(4-hydroxyphenyl)pyruvate + L-glutamate  (intracellular)
   Genes: Slin_4403 or Slin_1795 or Slin_3478 or Slin_6129

8. R04987 (MNXR15867_i), EC 1.14.13.-
   3-(all-trans-octaprenyl)benzene-1,2-diol + H2O + NADP(+) ⇌ H(+) + 2-octaprenylphenol + dioxygen + NADPH  (intracellular)

9. 3-octaprenyl-4-hydroxybenzoate carboxy-lyase (MNXR3978_i), EC 4.1.1.-
   H(+) + 4-hydroxy-3-octaprenylbenzoate ⇌ CO(2) + 2-octaprenylphenol  (intracellular)

10. all-trans-polyprenyl diphosphate:1,4-dihydroxy-2-naphthoate polyprenyltransferase (MNXR59899_i), EC 2.5.1.74
   1,4-dihydroxy-2-naphthoate + all-trans-Octaprenyl diphosphate ⇌ diphosphate(3-) + CO(2) + 2-Demethylmenaquinone  (intracellular)
   Genes: Slin_0041

11. S-adenosyl-L-methione:demethylmenaquinone methyltransferase (MNXR59755_i), EC 2.1.1.163
   H(+) + S-adenosyl-L-homocysteine + Menaquinone ⇌ S-adenosyl-L-methionine + 2-Demethylmenaquinone  (intracellular)
   Genes: Slin_6455

12. R06859 (MNXR60302_i), EC 2.1.1.163
   H(+) + Phylloquinone + S-adenosyl-L-homocysteine ⇌ S-adenosyl-L-methionine + demethylphylloquinone  (intracellular)
   Genes: Slin_6455

13. R06858 (MNXR60301_i), EC 2.5.1.-
   1,4-dihydroxy-2-naphthoate + Phytyl diphosphate ⇌ diphosphate(3-) + CO(2) + demethylphylloquinone  (intracellular)
   Genes: Slin_0041

14. Polyisopentenylpyrolinate:4-hydroxybenzoate nonaprenyltransferase (MNXR59756_i), EC 2.5.1.-, 2.5.1.39
   H(+) + diphosphate(3-) + 4-Hydroxy-3-polyprenylbenzoate ⇌ 4-hydroxybenzoate + all-trans-Polyprenyl diphosphate  (intracellular)
   Genes: Slin_0160 or Slin_3485

15. all-trans-octaprenyl-diphosphate:4-hydroxybenzoate 3-octaprenyltransferase (MNXR55621_i), EC 2.5.1.-, 2.5.1.39
   4-hydroxybenzoate + all-trans-Octaprenyl diphosphate ⇌ diphosphate(3-) + 4-hydroxy-3-octaprenylbenzoate  (intracellular)
   Genes: Slin_0160 or Slin_3485 or MetaCyc_GHKB_160_MONOMER or MetaCyc_GHKB_2549_MONOMER or MetaCyc_GHKB_3510_MONOMER

16. 4-Coumarate:CoA ligase (AMP-forming) (MNXR227_i), EC 6.2.1.12
   diphosphate(3-) + AMP + 4-coumaroyl-CoA ⇌ CoA + ATP + trans-4-coumarate  (intracellular)
   Genes: MetaCyc_GHKB_103_MONOMER

17. R08774 (MNXR60917_i), EC 2.1.1.201
   S-adenosyl-L-homocysteine + 2-Polyprenyl-3-methyl-6-methoxy-1,4-benzoquinone ⇌ S-adenosyl-L-methionine + 2-Polyprenyl-6-methoxy-1,4-benzoquinone  (intracellular)
   Genes: Slin_6455

18. methyltransferase (MNXR56039_i), EC 2.1.1.163, 2.1.1.201
   H(+) + S-adenosyl-L-homocysteine + 2-Octaprenyl-3-methyl-6-methoxy-1,4-benzoquinone ⇌ S-adenosyl-L-methionine + 6-methoxy-2-octaprenyl-1,4-benzoquinone  (intracellular)
   Genes: Slin_6455

19. S-adenosyl-L-methionine:3-(all-trans-octaprenyl)benzene-1,2-diol 2-O-methyltransferase (MNXR3953_i), EC 2.1.1.222, 2.1.1.64
   H(+) + 2-methoxy-6-(all-trans-octaprenyl)phenol + S-adenosyl-L-homocysteine ⇌ S-adenosyl-L-methionine + 3-(all-trans-octaprenyl)benzene-1,2-diol  (intracellular)
   Genes: MetaCyc_GHKB_2550_MONOMER or MetaCyc_GHKB_6391_MONOMER

20. chorismate hydroxymutase (MNXR3070_i), EC 5.4.4.2, 5.4.99.6
   chorismate(2-) ⇌ isochorismate(2-)  (intracellular)
   Genes: Slin_0770

21. 1,4-dihydroxy-2-naphthoyl-CoA hydrolase (MNXR9109_i), EC 3.1.2.28
   H2O + 1,4-dihydroxy-2-naphthoyl-CoA(4-) ⇌ H(+) + CoA + 1,4-dihydroxy-2-naphthoate  (intracellular)
   Genes: MetaCyc_GHKB_1624_MONOMER